One subsystem of EMBL GEMs Chryseobacterium antarcticum LMG 24720, a genome-scale metabolic model of Chryseobacterium antarcticum LMG 24720: 3 reactions and 1 gene.
The model file names no subsystems; reactions are grouped by the subsystem or pathway that their identifiers have in BiGG, VMH, KEGG or MetaCyc, so a group may be only a fragment of its pathway.

- Coenzyme A + 4 H+ + O-Succinylbenzoyl-CoA ⇌ Succinyl-CoA + Benzoyl-CoA in the cytosol. Benzoylsuccinyl-CoA thiolase, no gene assigned.
- 4 H+ + Succinyl-CoA + Benzoate ⇌ Succinate + Benzoyl-CoA in the cytosol. Succinyl:benzoate CoA transferase, encoded by WP_034719574.1.
- 4-Hydroxybenzoate + Succinyl-CoA ⇌ Succinate + 4 hydroxybenoyl CoA in the cytosol. Succinyl:4-hydroxybenzoate CoA transferase, encoded by WP_034719574.1.

Subsystem: Aromatic Compound degradation